iCN718 strain model 696749.3: Lipopolysaccharide biosynthesis
Organism: Acinetobacter baumannii strain 696749.3
13 reactions and 13 genes.

1. Arabinose-5-phosphate isomerase (A5PISO), EC 5.3.1.13
   D-Ribulose 5-phosphate <=> D-Arabinose 5-phosphate  (cytosol)
   Genes: ABAYE2492

2. 3-deoxy -D-manno-octulosonic -acid 8-phosphate synthase (KDOPS), EC 2.5.1.55
   D-Arabinose 5-phosphate + H2O + Phosphoenolpyruvate => 3-Deoxy-D-manno-octulosonate 8-phosphate + Phosphate  (cytosol)
   Genes: ABAYE1668

3. 3-deoxy-manno-octulosonate-8-phosphatase (KDOPP), EC 3.1.3.45
   H2O + 3-Deoxy-D-manno-octulosonate 8-phosphate => 3-Deoxy-D-manno-2-octulosonate + Phosphate  (cytosol)
   Genes: ABAYE2491

4. 3-deoxy-manno-octulosonate cytidylyltransferase (KDOCT2), EC 2.7.7.38
   CTP C9H12N3O14P3 + 3-Deoxy-D-manno-2-octulosonate => CMP-3-deoxy-D-manno-octulosonate + Diphosphate  (cytosol)
   Genes: ABAYE2076

5. 3-deoxy-D-manno-octulosonic acid transferase (MOAT), EC 2.4.99.12
   CMP-3-deoxy-D-manno-octulosonate + 2,3,2'3'-Tetrakis(beta-hydroxymyristoyl)-D-glucosaminyl-1,6-beta-D-glucosamine 1,4'-bisphosphate => CMP C9H12N3O8P + H+ + KDO-lipid IV(A)  (cytosol)
   Genes: ABAYE0175

6. 3-deoxy-D-manno-octulosonic acid transferase (MOAT2), EC 2.4.99.13
   CMP-3-deoxy-D-manno-octulosonate + KDO-lipid IV(A) => CMP C9H12N3O8P + H+ + KDO(2)-lipid IV(A)  (cytosol)
   Genes: ABAYE0175

7. UNGSA1
   Tetradecanoyl-ACP + UDP-N-acetyl-D-glucosamine => Acyl carrier protein + UDP-3-O-(3-hydroxytetradecanoyl)-N-acetylglucosamine  (cytosol)
   Genes: ABAYE1587

8. UDP-3-O-acetylglucosamine deacetylase (UHGADA), EC 3.5.1.108
   H2O + UDP-3-O-(3-hydroxytetradecanoyl)-N-acetylglucosamine => Acetate + UDP-3-O-(3-hydroxytetradecanoyl)-D-glucosamine  (cytosol)
   Genes: ABAYE0154

9. UNGSA2
   Tetradecanoyl-ACP + UDP-3-O-(3-hydroxytetradecanoyl)-D-glucosamine => Acyl carrier protein + H+ + UDP-2,3-bis(3-hydroxytetradecanoyl)glucosamine  (cytosol)
   Genes: ABAYE1585

10. Lipid A disaccaride synthase (LPADSS), EC 2.4.1.182
   2,3-Bis(3-hydroxytetradecanoyl)-beta-D-glucosaminyl 1-phosphate + UDP-2,3-bis(3-hydroxytetradecanoyl)glucosamine => H+ + Lipid A Disaccharide + UDP C9H11N2O12P2  (cytosol)
   Genes: ABAYE1983

11. Tetraacyldisaccharide 4'kinase (TDSK), EC 2.7.1.130
   ATP C10H12N5O13P3 + Lipid A Disaccharide => ADP C10H12N5O10P2 + H+ + 2,3,2'3'-Tetrakis(beta-hydroxymyristoyl)-D-glucosaminyl-1,6-beta-D-glucosamine 1,4'-bisphosphate  (cytosol)
   Genes: ABAYE2077

12. UDDH23
   H2O + UDP-2,3-bis(3-hydroxytetradecanoyl)glucosamine => H+ + 2,3-Bis(3-hydroxytetradecanoyl)-beta-D-glucosaminyl 1-phosphate + UMP C9H11N2O9P  (cytosol)
   Genes: ABAYE1453

13. LAULKD
   KDO2-(lauroyl)-lipid4 + Tetradecanoyl-ACP => Acyl carrier protein + KDO(2)-lipid IV(A)  (cytosol)
   Genes: ABAYE0885 or ABAYE3343

Genes: ABAYE0154, ABAYE1983, ABAYE2077, ABAYE0175, ABAYE2492, ABAYE1668, ABAYE2491, ABAYE2076, ABAYE1453, ABAYE1587, ABAYE1585, ABAYE0885, ABAYE3343